Histidine metabolism in Helicobacter bilis ATCC 43879
Subsystem of AGORA2 Helicobacter bilis ATCC 43879, a genome-scale metabolic model of Helicobacter bilis ATCC 43879, version 2.01. It holds 12 reactions and 13 genes.
Reactions are grouped by the subsystem they have in other AGORA2 strains.

- ATP + 5-Phospho-alpha-D-ribose 1-diphosphate -> Diphosphate + 1-(5-Phosphoribosyl)-ATP in the cytoplasm. ATP phosphoribosyltransferase (EC 2.4.2.17), encoded by 613026.4.2098_3.peg or 613026.4.2150_1.peg.
- H2O + 1-(5-Phosphoribosyl)-ATP -> H+ + Diphosphate + 1-(5-Phosphoribosyl)-AMP in the cytoplasm. phosphoribosyl-ATP pyrophosphatase (EC 3.6.1.31), encoded by 613026.4.510_5_4.peg.
- H2O + 1-(5-Phosphoribosyl)-AMP -> 1-(5-Phosphoribosyl)-5-[(5-phosphoribosylamino)methylideneamino]imidazole-4-carboxamide in the cytoplasm. phosphoribosyl-AMP cyclohydrolase (EC 3.5.4.19), encoded by 613026.4.510_5_4.peg.
- 1-(5-Phosphoribosyl)-5-[(5-phosphoribosylamino)methylideneamino]imidazole-4-carboxamide <-> 5-[(5-phospho-1-deoxyribulos-1-ylamino)methylideneamino]-1-(5-phosphoribosyl)imidazole-4-carboxamide in the cytoplasm. 1-(5-phosphoribosyl)-5-[(5-phosphoribosylamino)methylideneamino)imidazole-4-carboxamide isomerase (EC 5.3.1.16), encoded by 613026.4.970_6.peg.
- L-glutamine + 5-[(5-phospho-1-deoxyribulos-1-ylamino)methylideneamino]-1-(5-phosphoribosyl)imidazole-4-carboxamide -> 5-Amino-1-(5-Phospho-D-ribosyl)imidazole-4-carboxamide + D-erythro-1-(Imidazol-4-yl)glycerol 3-phosphate + L-glutamate + H+ in the cytoplasm. Imidazole-glycerol-3-phosphate synthase (EC 2.4.2.-), encoded by 613026.4.578_7.peg.
- D-erythro-1-(Imidazol-4-yl)glycerol 3-phosphate -> H2O + 3-(Imidazol-4-yl)-2-oxopropyl phosphate in the cytoplasm. imidazoleglycerol-phosphate dehydratase (EC 4.2.1.19), encoded by 613026.4.331_8.peg.
- 2-Oxoglutarate + L-Histidinol phosphate <-> L-glutamate + 3-(Imidazol-4-yl)-2-oxopropyl phosphate in the cytoplasm. Histidinol-phosphate aminotransferase (EC 2.6.1.9), encoded by 613026.4.1186_9.peg or 613026.4.1798_9.peg or 613026.4.966_9.peg.
- H2O + L-Histidinol phosphate -> L-Histidinol + phosphate in the cytoplasm. histidinol-phosphatase (EC 3.1.3.15), encoded by 613026.4.1506_11.peg.
- H2O + L-Histidinol + 2 NAD+ -> 3 H+ + L-histidine + 2 NADH in the cytoplasm. histidinol dehydrogenase (EC 1.1.1.23), encoded by 613026.4.460_15.peg.
- L-Histidinol + NAD+ <-> H+ + L-Histidinal + NADH in the cytoplasm. L-histidinol:NAD+ oxidoreductase, encoded by 613026.4.peg.460.
- H2O + L-Histidinal + NAD+ -> 2 H+ + L-histidine + NADH in the cytoplasm. L-histidinal:NAD+ oxidoreductase, encoded by 613026.4.peg.460.
- H2O + Indole-3-acetamide -> indole-3-acetate + Ammonium in the cytoplasm. iad[c] amidohydrolase (EC 3.5.1.4), encoded by 613026.4.peg.2080.

Genes: 613026.4.2098_3.peg, 613026.4.2150_1.peg, 613026.4.460_15.peg, 613026.4.peg.460, 613026.4.1506_11.peg, 613026.4.1186_9.peg, 613026.4.1798_9.peg, 613026.4.966_9.peg, 613026.4.578_7.peg, 613026.4.331_8.peg, 613026.4.peg.2080, 613026.4.510_5_4.peg, 613026.4.970_6.peg